Membrane bioenergetics in an organism or community that the file does not name
Subsystem of SRR9205543.asm1 (Gibbons-Lab/2021_microbiome_course_data), a genome-scale metabolic model of an organism or community that the file does not name. It holds 3 reactions and 4 genes.
The model file names no subsystems; reactions are grouped by the subsystem or pathway that their identifiers have in BiGG, VMH, KEGG or MetaCyc, so a group may be only a fragment of its pathway.

1. Menaquinol oxidase  71 protons (CYTB_B2)
   2 H+ [cytosol] + Menaquinol 7 [cytosol] + 0.5 O2 [cytosol] → H2O [cytosol] + 2 H+ [extracellular space] + Menaquinone 7 [cytosol]
   Genes: k141_75_13 or (k141_41_145 and k141_75_13)

2. NADH dehydrogenase  Menaquinone 7  no proton (NADH4)
   H+ + Menaquinone 7 + NADH → Menaquinol 7 + NAD+  (cytosol)
   Genes: k141_23_311

3. Nitrate reductase (NTR3B)
   2 H+ [cytosol] + Menaquinol 7 [cytosol] + Nitrate [cytosol] → H2O [cytosol] + 2 H+ [extracellular space] + Menaquinone 7 [cytosol] + Nitrite [cytosol]
   Genes: k141_29_202

Genes: k141_75_13, k141_41_145, k141_23_311, k141_29_202